AGORA2 Enterococcus faecium 2006 70 121: Ubiquinone and other terpenoid-quinone biosynthesis
Organism: Enterococcus faecium 2006 70 121
14 reactions and 8 genes.

- 2-Demethylmenaquinol 8 + S-Adenosyl-L-methionine → S-Adenosyl-L-homocysteine + proton + Menaquinol 8 in the cytosol. S-adenosylmethione:2-demthylmenaquinole methyltransferase (menaquinone 8) (EC 2.1.1.163), no gene assigned.
- chorismate ⇌ Isochorismate in the cytosol. isochorismate synthase (EC 5.4.99.6), encoded by 1157417.3.752.peg.
- 2-Oxoglutarate + proton + Isochorismate → 2-Succinyl-5-enolpyruvyl-6-hydroxy-3-cyclohexene-1-carboxylate + Carbon dioxide in the cytosol. 2-succinyl-5-enolpyruvyl-6-hydroxy-3-cyclohexene-1-carboxylic-acid synthase (EC 2.2.1.9), encoded by 1157417.3.753.peg.
- 2-Succinyl-5-enolpyruvyl-6-hydroxy-3-cyclohexene-1-carboxylate → 2-Succinyl-6-hydroxy-2,4-cyclohexadiene-1-carboxylate + Pyruvate in the cytosol. 2-succinyl-6-hydroxy-2,4-cyclohexadiene-1-carboxylate synthase (EC 4.2.99.20), encoded by 1157417.3.754.peg.
- 2-Succinyl-6-hydroxy-2,4-cyclohexadiene-1-carboxylate → Water + o-Succinylbenzoate in the cytosol. O-succinylbenzoate-CoA synthase (EC 4.2.1.-), encoded by 1157417.3.755.peg.
- ATP + Coenzyme A + o-Succinylbenzoate → AMP + Diphosphate + O-Succinylbenzoyl-CoA in the cytosol. o-succinylbenzoate-CoA ligase (EC 6.2.1.26), encoded by 1157417.3.751.peg.
- proton + O-Succinylbenzoyl-CoA → 1,4-Dihydroxy-2-naphthoyl-CoA + Water in the cytosol. 1,4-dihydroxy-2-naphthoyl-CoA synthase, encoded by SE1_RS07435.
- O-Succinylbenzoyl-CoA → Coenzyme A + 1,4-Dihydroxy-2-naphthoate in the cytosol. naphthoate synthase (EC 4.1.3.36), encoded by 1157417.3.750.peg.
- 1,4-Dihydroxy-2-naphthoate + all-trans-Octaprenyl diphosphate → 2-Demethylmenaquinone 8 + Carbon dioxide + proton + Diphosphate in the cytosol. 1,4-dihydroxy-2-naphthoate octaprenyltransferase, encoded by 1157417.3.2398.peg.
- 2-Octaprenyl-6-methoxyphenol + 2 ATP + 3 Water + Nicotinamide adenine dinucleotide → 2-Octaprenyl-6-methoxy-1,4-benzoquinol + 2 ADP + 3 proton + Nicotinamide adenine dinucleotide - reduced + 2 hydrogenphosphate in the cytosol. 2-octaprenyl-6-methoxyphenol hydroxylase (anaerobic) (EC 1.14.13.-), no gene assigned.
- 2-Octaprenyl-6-methoxy-1,4-benzoquinol + S-Adenosyl-L-methionine → 2-Octaprenyl-3-methyl-6-methoxy- 1,4-benzoquinol + S-Adenosyl-L-homocysteine + proton in the cytosol. 2-Octaprenyl-6-methoxy-benzoquinol methylase (EC 2.1.1.201), no gene assigned.
- 2-Octaprenyl-3-methyl-6-methoxy- 1,4-benzoquinol + 2 ATP + 3 Water + Nicotinamide adenine dinucleotide → 2-Octaprenyl-3-methyl-5-hydroxy-6-methoxy-1,4-benzoquinol + 2 ADP + 3 proton + Nicotinamide adenine dinucleotide - reduced + 2 hydrogenphosphate in the cytosol. 2-Octaprenyl-3-methyl-6-methoxy-1,4-benzoquinol hydroxylase (anaerobic) (EC 1.14.13.-), no gene assigned.
- 2-Octaprenyl-3-methyl-5-hydroxy-6-methoxy-1,4-benzoquinol + S-Adenosyl-L-methionine → S-Adenosyl-L-homocysteine + proton + Ubiquinol-8 in the cytosol. 3-Dimethylubiquinonol 3-methyltransferase (EC 2.1.1.64), no gene assigned.
- 2-Octaprenylphenol + 2 ATP + 3 Water + Nicotinamide adenine dinucleotide → 2-Octaprenyl-6-hydroxyphenol + 2 ADP + 3 proton + Nicotinamide adenine dinucleotide - reduced + 2 hydrogenphosphate in the cytosol. 2-Octaprenylphenol hydroxylase (anaerobic), no gene assigned.